One subsystem of Path2Models BMID000000140325, a genome-scale metabolic model of Ammonifex degensii (strain DSM 10501 / KC4): 1 reaction and 2 genes.
The model assigns no subsystems; reactions are grouped by the KEGG pathway of their KEGG reaction, so a group may be only a fragment of its pathway. Arrows are two-way because the pipeline did not curate directions.

- H2O + dTDP-4-dehydro-6-deoxy-alpha-D-glucose <=> dTDP-alpha-D-glucose in the intracellular. dTDPglucose 4,6-hydro-lyase (EC 4.2.1.46), encoded by Adeg_0260 or MetaCyc_GHG1_267_MONOMER.

Subsystem: Biosynthesis of vancomycin group antibiotics